# Aminoacyl-tRNA biosynthesis - Candidatus Pelagibacter sp. RS39
KEGG pathway pela00970
Organism: Candidatus Pelagibacter sp. RS39 (Prokaryotes > Bacteria > Alphaproteobacteria > Pelagibacter)
Derived from the reference map by orthology, which does not show that the pathway is active here.
Only part of this genome's gene assignments is listed here.
Class: Genetic Information Processing > Translation

[Reactions]
L-Asparaginyl-tRNA(Asn) => L-Aspartyl-tRNA(Asn). L-Asparaginyl-tRNA(Asn) + L-Glutamate + Orthophosphate + ADP <=> L-Aspartyl-tRNA(Asn) + L-Glutamine + ATP + H2O (R04212, EC 6.3.5.6). Catalysed by aspartyl-tRNA(Asn)/glutamyl-tRNA(Gln) amidotransferase subunit B: gatB (B5L73_03855).
L-Cysteine => L-Cysteinyl-tRNA(Cys). ATP + L-Cysteine + tRNA(Cys) <=> AMP + Diphosphate + L-Cysteinyl-tRNA(Cys) (R03650, EC 6.1.1.16). Catalysed by cysteinyl-tRNA synthetase: B5L73_04265.
Glutaminyl-tRNA => L-Glutamyl-tRNA(Gln). Glutaminyl-tRNA + L-Glutamate + Orthophosphate + ADP <=> L-Glutamyl-tRNA(Gln) + L-Glutamine + ATP + H2O (R03905, EC 6.3.5.7). Catalysed by aspartyl-tRNA(Asn)/glutamyl-tRNA(Gln) amidotransferase subunit B: gatB.
L-Isoleucine => L-Isoleucyl-tRNA(Ile). ATP + L-Isoleucine + tRNA(Ile) <=> AMP + Diphosphate + L-Isoleucyl-tRNA(Ile) (R03656, EC 6.1.1.5). Catalysed by isoleucyl-tRNA synthetase: B5L73_05940.
L-Leucine => L-Leucyl-tRNA. ATP + L-Leucine + tRNA(Leu) <=> AMP + Diphosphate + L-Leucyl-tRNA (R03657, EC 6.1.1.4). Catalysed by leucyl-tRNA synthetase: B5L73_00485.
L-Proline => L-Prolyl-tRNA(Pro). ATP + L-Proline + tRNA(Pro) <=> AMP + Diphosphate + L-Prolyl-tRNA(Pro) (R03661, EC 6.1.1.15). Catalysed by prolyl-tRNA synthetase: B5L73_03035.
L-Threonine => L-Threonyl-tRNA(Thr). ATP + L-Threonine + tRNA(Thr) <=> AMP + Diphosphate + L-Threonyl-tRNA(Thr) (R03663, EC 6.1.1.3). Catalysed by threonyl-tRNA synthetase: B5L73_00890.
L-Valine => L-Valyl-tRNA(Val). ATP + L-Valine + tRNA(Val) <=> AMP + Diphosphate + L-Valyl-tRNA(Val) (R03665, EC 6.1.1.9). Catalysed by valyl-tRNA synthetase: B5L73_03270.

[Other genes on the map]
B5L73_04115: tRNA-Trp [K14235]
B5L73_04130: tRNA-Tyr [K14236]
